Taurine and hypotaurine metabolism in Lactiplantibacillus pentosus
Subsystem of Lactobacillus pentosus strain FL0421 (Tjmoutinho/Lactobacillus), a genome-scale metabolic model of Lactiplantibacillus pentosus. It holds 3 reactions and 5 genes.
The model file names no subsystems; reactions are grouped by the subsystem or pathway that their identifiers have in BiGG, VMH, KEGG or MetaCyc, so a group may be only a fragment of its pathway.

- ATP + Acetate ⇌ ADP + Acetylphosphate in the cytosol. ATP:acetate phosphotransferase (EC 2.7.2.1, 2.7.2.15), encoded by 1589_._8_._peg_._248 or 1589_._8_._peg_._354.
- Phosphate + Acetyl-CoA ⇌ CoA + Acetylphosphate in the cytosol. acetyl-CoA:phosphate acetyltransferase (EC 2.3.1.8), encoded by 1589_._8_._peg_._2094.
- L-Arginine + Taurine ⇌ Ornithine + Taurocyamine in the cytosol. L-arginine:taurine amidinotransferase (EC 2.1.4.1), encoded by 1589_._8_._peg_._643 or 1589_._8_._peg_._702.

Genes: 1589_._8_._peg_._248, 1589_._8_._peg_._354, 1589_._8_._peg_._643, 1589_._8_._peg_._702, 1589_._8_._peg_._2094